One subsystem of acIB-AMD-7 (joshamilton/Hamilton_acI_2017), a genome-scale metabolic model of an organism or community that the file does not name: 3 reactions and 1 gene.
The model file names no subsystems; reactions are grouped by the subsystem or pathway that their identifiers have in BiGG, VMH, KEGG or MetaCyc, so a group may be only a fragment of its pathway.

1. Geranylgeranyl-diphosphate:geranylgeranyl-diphosphate, EC 2.5.1.32, 2.5.1.99
   2 Geranylgeranyl diphosphate → Prephytoene diphosphate  (cytosol)
   Genes: acIB-AMD-7_CDS_1272

2. prephytoene diphosphate:geranylgeranyl-diphosphate, EC 2.5.1.32
   Prephytoene diphosphate → Phytoene  (cytosol)
   Genes: acIB-AMD-7_CDS_1272

3. prephytoene diphosphate:geranylgeranyl-diphosphate, EC 2.5.1.32
   Prephytoene diphosphate → 15-cis-Phytoene  (cytosol)
   Genes: acIB-AMD-7_CDS_1272

Subsystem: Carotenoid biosynthesis